Pathway: Biosynthesis of cofactors - Serratia marcescens subsp. marcescens Db11 (part 1 of 2)
KEGG pathway smac01240
Organism: Serratia marcescens subsp. marcescens Db11 (Prokaryotes > Bacteria > Enterobacteria > Serratia)
Genes are placed on KEGG's reference pathway by orthology. The organism may not use every step.
Class: Pathway map

Heme biosynthesis, plants and bacteria, glutamate => heme (module M00121, complete in this genome)
1. L-Glutamate => L-Glutamyl-tRNA(Glu). tRNA(Glu) + L-Glutamate + ATP <=> L-Glutamyl-tRNA(Glu) + Diphosphate + AMP (R05578, EC 6.1.1.17). Catalysed by glutamyl-tRNA synthetase: gltX (SMDB11_2822).
2. L-Glutamyl-tRNA(Glu) => (S)-4-Amino-5-oxopentanoate. L-Glutamyl-tRNA(Glu) + NADPH + H+ <=> (S)-4-Amino-5-oxopentanoate + tRNA(Glu) + NADP+ (R04109, EC 1.2.1.70). Catalysed by glutamyl-tRNA reductase: hemA (SMDB11_1265).
3. (S)-4-Amino-5-oxopentanoate => 5-Aminolevulinate. 5-Aminolevulinate <=> (S)-4-Amino-5-oxopentanoate (R02272, EC 5.4.3.8). Catalysed by glutamate-1-semialdehyde 2,1-aminomutase: hemL (SMDB11_0097).
4. 5-Aminolevulinate => Porphobilinogen. 2 5-Aminolevulinate <=> Porphobilinogen + 2 H2O (R00036, EC 4.2.1.24). Catalysed by porphobilinogen synthase: hemB (SMDB11_4352).
5. Porphobilinogen => Hydroxymethylbilane. 4 Porphobilinogen + H2O <=> Hydroxymethylbilane + 4 Ammonia (R00084, EC 2.5.1.61). Catalysed by hydroxymethylbilane synthase: hemC (SMDB11_4282).
6. Hydroxymethylbilane => Uroporphyrinogen III. Hydroxymethylbilane <=> Uroporphyrinogen III + H2O (R03165, EC 4.2.1.75). Catalysed by uroporphyrinogen-III synthase: hemD (SMDB11_4281).
7. Uroporphyrinogen III => Coproporphyrinogen III. Uroporphyrinogen III <=> Coproporphyrinogen III + 4 CO2 (R03197, EC 4.1.1.37). Catalysed by uroporphyrinogen decarboxylase: hemE (SMDB11_4391).
8. Coproporphyrinogen III => Protoporphyrinogen IX. Coproporphyrinogen III + Oxygen <=> Protoporphyrinogen IX + 2 CO2 + 2 H2O (R03220, EC 1.3.3.3). Catalysed by coproporphyrinogen III oxidase: hemF (SMDB11_2860). Alternatively: Coproporphyrinogen III + 2 S-Adenosyl-L-methionine <=> Protoporphyrinogen IX + 2 CO2 + 2 L-Methionine + 2 5'-Deoxyadenosine (R06895, EC 1.3.98.3). Catalysed by oxygen-independent coproporphyrinogen III oxidase: hemN (SMDB11_4095).
9. Protoporphyrinogen IX => Protoporphyrin. Protoporphyrinogen IX + 3 Quinone <=> Protoporphyrin + 3 Hydroquinone (R09489, EC 1.3.5.3). Catalysed by menaquinone-dependent protoporphyrinogen oxidase: hemG (SMDB11_4363).
10. Protoporphyrin => Heme. Protoporphyrin + Fe2+ <=> Heme + 2 H+ (R00310, EC 4.98.1.1). Catalysed by protoporphyrin/coproporphyrin ferrochelatase: hemH (SMDB11_0386).

Riboflavin biosynthesis, plants and bacteria, GTP => riboflavin/FMN/FAD (module M00125, complete in this genome)
1. GTP => 2,5-Diamino-6-(5-phospho-D-ribosylamino)pyrimidin-4(3H)-one. GTP + 4 H2O <=> Formate + 2,5-Diamino-6-(5-phospho-D-ribosylamino)pyrimidin-4(3H)-one + 2 Orthophosphate (R00425, EC 3.5.4.25). Catalysed by GTP cyclohydrolase II: ribA (SMDB11_1918).
2. 2,5-Diamino-6-(5-phospho-D-ribosylamino)pyrimidin-4(3H)-one => 5-Amino-6-(5'-phosphoribosylamino)uracil. 2,5-Diamino-6-(5-phospho-D-ribosylamino)pyrimidin-4(3H)-one + H2O <=> 5-Amino-6-(5'-phosphoribosylamino)uracil + Ammonia (R03459, EC 3.5.4.26). Catalysed by diaminohydroxyphosphoribosylaminopyrimidine deaminase / 5-amino-6-(5-phosphoribosylamino)uracil reductase: ribD (SMDB11_0319).
3. 5-Amino-6-(5'-phosphoribosylamino)uracil => 5-Amino-6-(5'-phospho-D-ribitylamino)uracil. 5-Amino-6-(5'-phospho-D-ribitylamino)uracil + NADP+ <=> 5-Amino-6-(5'-phosphoribosylamino)uracil + NADPH + H+ (R03458, EC 1.1.1.193). Catalysed by diaminohydroxyphosphoribosylaminopyrimidine deaminase / 5-amino-6-(5-phosphoribosylamino)uracil reductase: ribD.
4. 5-Amino-6-(5'-phospho-D-ribitylamino)uracil => 5-Amino-6-(1-D-ribitylamino)uracil. 5-Amino-6-(5'-phospho-D-ribitylamino)uracil + H2O <=> 5-Amino-6-(1-D-ribitylamino)uracil + Orthophosphate (R07280, EC 3.1.3.104). Catalysed by FMN hydrolase / 5-amino-6-(5-phospho-D-ribitylamino)uracil phosphatase: SMDB11_4289.
5. New starting compound: D-Ribulose 5-phosphate => L-3,4-Dihydroxybutan-2-one 4-phosphate. D-Ribulose 5-phosphate <=> L-3,4-Dihydroxybutan-2-one 4-phosphate + Formate (R07281, EC 4.1.99.12). Catalysed by 3,4-dihydroxy 2-butanone 4-phosphate synthase: ribB (SMDB11_3519).
6. 5-Amino-6-(1-D-ribitylamino)uracil + L-3,4-Dihydroxybutan-2-one 4-phosphate => 6,7-Dimethyl-8-(D-ribityl)lumazine. 5-Amino-6-(1-D-ribitylamino)uracil + L-3,4-Dihydroxybutan-2-one 4-phosphate <=> 6,7-Dimethyl-8-(D-ribityl)lumazine + 2 H2O + Orthophosphate (R04457, EC 2.5.1.78). Catalysed by 6,7-dimethyl-8-ribityllumazine synthase: ribH (SMDB11_0320).
7. 6,7-Dimethyl-8-(D-ribityl)lumazine => Riboflavin. 2 6,7-Dimethyl-8-(D-ribityl)lumazine <=> Riboflavin + 5-Amino-6-(1-D-ribitylamino)uracil (R00066, EC 2.5.1.9). Catalysed by riboflavin synthase: ribE (SMDB11_1464).
8. Riboflavin => FMN. ATP + Riboflavin <=> ADP + FMN (R00549, EC 2.7.1.26). Catalysed by riboflavin kinase / FMN adenylyltransferase: ribF (SMDB11_0015).
9. FMN => FAD. ATP + FMN <=> Diphosphate + FAD (R00161, EC 2.7.7.2). Catalysed by riboflavin kinase / FMN adenylyltransferase: ribF.

Ubiquinone biosynthesis, prokaryotes, chorismate (+ polyprenyl-PP) => ubiquinol (module M00117, complete in this genome)
1. Chorismate <=> 4-Hydroxybenzoate. 4-Hydroxybenzoate + Pyruvate <=> Chorismate (R01302, EC 4.1.3.40). Catalysed by chorismate lyase: ubiC (SMDB11_3718).
2. 4-Hydroxybenzoate + all-trans-Polyprenyl diphosphate => 4-Hydroxy-3-polyprenylbenzoate. all-trans-Polyprenyl diphosphate + 4-Hydroxybenzoate <=> 4-Hydroxy-3-polyprenylbenzoate + Diphosphate (R05000, EC 2.5.1.39). Catalysed by 4-hydroxybenzoate polyprenyltransferase: ubiA (SMDB11_3717).
3. 4-Hydroxy-3-polyprenylbenzoate => 2-Polyprenylphenol. 2-Polyprenylphenol + CO2 <=> 4-Hydroxy-3-polyprenylbenzoate (R04985, EC 4.1.1.98). Catalysed by 4-hydroxy-3-polyprenylbenzoate decarboxylase: ubiD (SMDB11_4355); flavin prenyltransferase: ubiX (SMDB11_2727).
4. 2-Polyprenylphenol => 2-Polyprenyl-6-hydroxyphenol. 2-Polyprenylphenol + NADPH + H+ + Oxygen <=> 2-Polyprenyl-6-hydroxyphenol + NADP+ + H2O (R08768, EC 1.14.13.240). Catalysed by 2-polyprenylphenol 6-hydroxylase: visC (SMDB11_3313).
5. 2-Polyprenyl-6-hydroxyphenol => 2-Polyprenyl-6-methoxyphenol. 2-Polyprenyl-6-hydroxyphenol + S-Adenosyl-L-methionine <=> 2-Polyprenyl-6-methoxyphenol + S-Adenosyl-L-homocysteine (R08769, EC 2.1.1.222). Catalysed by 2-polyprenyl-6-hydroxyphenyl methylase / 3-demethylubiquinone-9 3-methyltransferase: ubiG (SMDB11_2666).
6. 2-Polyprenyl-6-methoxyphenol => 2-Methoxy-6-all-trans-polyprenyl-1,4-benzoquinol. 2-Polyprenyl-6-methoxyphenol + Oxygen <=> 2-Methoxy-6-all-trans-polyprenyl-1,4-benzoquinol + H2O (R12658, EC 1.14.13.-). Catalysed by 2-octaprenyl-6-methoxyphenol hydroxylase: ubiH (SMDB11_3314).
7. 2-Methoxy-6-all-trans-polyprenyl-1,4-benzoquinol => 5-Methoxy-2-methyl-3-(all-trans-polyprenyl)benzene-1,4-diol. S-Adenosyl-L-methionine + 2-Methoxy-6-all-trans-polyprenyl-1,4-benzoquinol <=> S-Adenosyl-L-homocysteine + 5-Methoxy-2-methyl-3-(all-trans-polyprenyl)benzene-1,4-diol (R09737, EC 2.1.1.201). Catalysed by demethylmenaquinone methyltransferase / 2-methoxy-6-polyprenyl-1,4-benzoquinol methylase: ubiE (SMDB11_4345).
8. 5-Methoxy-2-methyl-3-(all-trans-polyprenyl)benzene-1,4-diol => 3-Demethylubiquinol. 5-Methoxy-2-methyl-3-(all-trans-polyprenyl)benzene-1,4-diol + Reduced acceptor + Oxygen <=> 3-Demethylubiquinol + Acceptor + H2O (R12067, EC 1.14.99.60). Catalysed by 3-demethoxyubiquinol 3-hydroxylase: ubiF (SMDB11_0465).
9. 3-Demethylubiquinol => Ubiquinol. S-Adenosyl-L-methionine + 3-Demethylubiquinol <=> S-Adenosyl-L-homocysteine + Ubiquinol (R12657, EC 2.1.1.64). Catalysed by 2-polyprenyl-6-hydroxyphenyl methylase / 3-demethylubiquinone-9 3-methyltransferase: ubiG.

Tetrahydrofolate biosynthesis, GTP => THF (module M00126, complete in this genome)
1. GTP => Formamidopyrimidine nucleoside triphosphate. GTP + H2O <=> Formamidopyrimidine nucleoside triphosphate (R00428, EC 3.5.4.16). Catalysed by GTP cyclohydrolase IA: folE (SMDB11_0826); GTP cyclohydrolase IB: SMDB11_1879.
2. Formamidopyrimidine nucleoside triphosphate => 2,5-Diaminopyrimidine nucleoside triphosphate. Formamidopyrimidine nucleoside triphosphate + H2O <=> 2,5-Diaminopyrimidine nucleoside triphosphate + Formate (R05046, EC 3.5.4.16). Catalysed by GTP cyclohydrolase IA: folE; GTP cyclohydrolase IB: SMDB11_1879.
3. 2,5-Diaminopyrimidine nucleoside triphosphate <=> 2,5-Diamino-6-(5'-triphosphoryl-3',4'-trihydroxy-2'-oxopentyl)-amino-4-oxopyrimidine (R05048, EC 3.5.4.16). Catalysed by GTP cyclohydrolase IA: folE; GTP cyclohydrolase IB: SMDB11_1879.
4. 2,5-Diamino-6-(5'-triphosphoryl-3',4'-trihydroxy-2'-oxopentyl)-amino-4-oxopyrimidine => 7,8-Dihydroneopterin 3'-triphosphate. 7,8-Dihydroneopterin 3'-triphosphate + H2O <=> 2,5-Diamino-6-(5'-triphosphoryl-3',4'-trihydroxy-2'-oxopentyl)-amino-4-oxopyrimidine (R04639, EC 3.5.4.16). Catalysed by GTP cyclohydrolase IA: folE; GTP cyclohydrolase IB: SMDB11_1879.
5. 7,8-Dihydroneopterin 3'-triphosphate => Dihydroneopterin phosphate. 7,8-Dihydroneopterin 3'-triphosphate + H2O <=> Dihydroneopterin phosphate + Diphosphate (R04638, EC 3.6.1.67). Catalysed by dihydroneopterin triphosphate diphosphatase: nudB (SMDB11_2049).
6. Dihydroneopterin phosphate => 7,8-Dihydroneopterin. Reaction R04621. No gene is listed for this step.
  Alternative to steps 5-6: 7,8-Dihydroneopterin 3'-triphosphate => 7,8-Dihydroneopterin. 7,8-Dihydroneopterin 3'-triphosphate + 3 H2O <=> 7,8-Dihydroneopterin + 3 Orthophosphate (R04620, EC 3.1.3.1). Catalysed by alkaline phosphatase: phoA (SMDB11_0795), SMDB11_3518.
7. 7,8-Dihydroneopterin => 6-(Hydroxymethyl)-7,8-dihydropterin. 7,8-Dihydroneopterin <=> Glycolaldehyde + 6-(Hydroxymethyl)-7,8-dihydropterin (R03504, EC 4.1.2.25). Catalysed by 7,8-dihydroneopterin aldolase/epimerase/oxygenase: folB (SMDB11_3527).
8. 6-(Hydroxymethyl)-7,8-dihydropterin => 6-Hydroxymethyl-7,8-dihydropterin diphosphate. ATP + 6-(Hydroxymethyl)-7,8-dihydropterin <=> AMP + 6-Hydroxymethyl-7,8-dihydropterin diphosphate (R03503, EC 2.7.6.3). Catalysed by 2-amino-4-hydroxy-6-hydroxymethyldihydropteridine diphosphokinase: folK (SMDB11_3400).
9. From the product of step 7: 6-(Hydroxymethyl)-7,8-dihydropterin => Dihydropteroate. 6-(Hydroxymethyl)-7,8-dihydropterin + 4-Aminobenzoate <=> Dihydropteroate + H2O (R03066, EC 2.5.1.15). Catalysed by dihydropteroate synthase: folP (SMDB11_4536).
10. From the product of step 8: 6-Hydroxymethyl-7,8-dihydropterin diphosphate => Dihydropteroate. 6-Hydroxymethyl-7,8-dihydropterin diphosphate + 4-Aminobenzoate <=> Diphosphate + Dihydropteroate (R03067, EC 2.5.1.15). Catalysed by dihydropteroate synthase: folP.
11. Dihydropteroate => Dihydrofolate. ATP + Dihydropteroate + L-Glutamate <=> ADP + Orthophosphate + Dihydrofolate (R02237, EC 6.3.2.12, 6.3.2.17). Catalysed by dihydrofolate synthase / folylpolyglutamate synthase: folC (SMDB11_2731).
12. Dihydrofolate <=> Tetrahydrofolate. Tetrahydrofolate + NAD+ <=> Dihydrofolate + NADH + H+ (R00936, EC 1.5.1.3). Catalysed by dihydrofolate reductase: folA (SMDB11_0032). Alternatively: Tetrahydrofolate + NADP+ <=> Dihydrofolate + NADPH + H+ (R00939, EC 1.5.1.3). Catalysed by dihydrofolate reductase: folA.

Thiamine biosynthesis, prokaryotes, AIR (+ DXP/tyrosine) => TMP/TPP (module M00127, complete in this genome)
1. Sulfur-carrier protein => Adenylyl-[sulfur-carrier protein]. Sulfur-carrier protein + ATP <=> Adenylyl-[sulfur-carrier protein] + Diphosphate (R07459, EC 2.7.7.73). Catalysed by sulfur carrier protein ThiS adenylyltransferase: thiF (SMDB11_4386).
2. Adenylyl-[sulfur-carrier protein] => Thiocarboxy-[sulfur-carrier protein]. [Enzyme]-S-sulfanylcysteine + Adenylyl-[sulfur-carrier protein] + Reduced acceptor <=> AMP + Thiocarboxy-[sulfur-carrier protein] + [Enzyme]-cysteine + Acceptor (R07461, EC 2.8.1.4). Catalysed by tRNA uracil 4-sulfurtransferase: thiI (SMDB11_0328).
3. New starting compound: L-Tyrosine => Iminoglycine. L-Tyrosine + S-Adenosyl-L-methionine + Reduced acceptor <=> Iminoglycine + 4-Cresol + 5'-Deoxyadenosine + L-Methionine + Acceptor (R10246, EC 4.1.99.19). Catalysed by 2-iminoacetate synthase: thiH (SMDB11_4383).
4. 1-Deoxy-D-xylulose 5-phosphate + Iminoglycine + Thiocarboxy-[sulfur-carrier protein] => 2-[(2R,5Z)-2-Carboxy-4-methylthiazol-5(2H)-ylidene]ethyl phosphate. 1-Deoxy-D-xylulose 5-phosphate + Iminoglycine + Thiocarboxy-[sulfur-carrier protein] <=> 2-[(2R,5Z)-2-Carboxy-4-methylthiazol-5(2H)-ylidene]ethyl phosphate + Sulfur-carrier protein + 2 H2O (R10247, EC 2.8.1.10). Catalysed by thiazole synthase: thiG (SMDB11_4384).
5. 2-[(2R,5Z)-2-Carboxy-4-methylthiazol-5(2H)-ylidene]ethyl phosphate => 2-(2-Carboxy-4-methylthiazol-5-yl)ethyl phosphate. Reaction R09977. No gene is listed for this step.
6. New starting compound: Aminoimidazole ribotide => 4-Amino-2-methyl-5-(phosphooxymethyl)pyrimidine. Aminoimidazole ribotide + S-Adenosyl-L-methionine <=> 4-Amino-2-methyl-5-(phosphooxymethyl)pyrimidine + 5'-Deoxyadenosine + L-Methionine + Formate + CO (R03472, EC 4.1.99.17). Catalysed by phosphomethylpyrimidine synthase: thiC (SMDB11_4388).
7. 4-Amino-2-methyl-5-(phosphooxymethyl)pyrimidine => 4-Amino-5-hydroxymethyl-2-methylpyrimidine diphosphate. ATP + 4-Amino-2-methyl-5-(phosphooxymethyl)pyrimidine <=> ADP + 4-Amino-5-hydroxymethyl-2-methylpyrimidine diphosphate (R04509, EC 2.7.4.7). Catalysed by hydroxymethylpyrimidine/phosphomethylpyrimidine kinase: thiD (SMDB11_2972).
8. 4-Amino-5-hydroxymethyl-2-methylpyrimidine diphosphate + 2-(2-Carboxy-4-methylthiazol-5-yl)ethyl phosphate => Thiamin monophosphate. 4-Amino-5-hydroxymethyl-2-methylpyrimidine diphosphate + 2-(2-Carboxy-4-methylthiazol-5-yl)ethyl phosphate <=> Thiamin monophosphate + Diphosphate + CO2 (R10712, EC 2.5.1.3). Catalysed by thiamine-phosphate pyrophosphorylase: thiE (SMDB11_4387).
9. Thiamin monophosphate => Thiamin diphosphate. ATP + Thiamin monophosphate <=> ADP + Thiamin diphosphate (R00617, EC 2.7.4.16). Catalysed by thiamine-monophosphate kinase: thiL (SMDB11_0322).

Siroheme biosynthesis, glutamyl-tRNA => siroheme (module M00846, complete in this genome)
1. L-Glutamyl-tRNA(Glu) => (S)-4-Amino-5-oxopentanoate. Reaction R04109 (hemA), as in step 2 of module M00121.
2. (S)-4-Amino-5-oxopentanoate => 5-Aminolevulinate. Reaction R02272 (hemL), as in step 3 of module M00121.
3. 5-Aminolevulinate => Porphobilinogen. Reaction R00036 (hemB), as in step 4 of module M00121.
4. Porphobilinogen => Hydroxymethylbilane. Reaction R00084 (hemC), as in step 5 of module M00121.
5. Hydroxymethylbilane => Uroporphyrinogen III. Reaction R03165 (hemD), as in step 6 of module M00121.
6. Uroporphyrinogen III => Precorrin 2. 2 S-Adenosyl-L-methionine + Uroporphyrinogen III <=> 2 S-Adenosyl-L-homocysteine + Precorrin 2 (R03194, EC 2.1.1.107). Catalysed by uroporphyrin-III C-methyltransferase / precorrin-2 dehydrogenase / sirohydrochlorin ferrochelatase: cysG (SMDB11_0127), SMDB11_3844; uroporphyrin-III C-methyltransferase: hemX (SMDB11_4280).
7. Precorrin 2 => Sirohydrochlorin. Precorrin 2 + NAD+ <=> Sirohydrochlorin + NADH + H+ (R03947, EC 1.3.1.76). Catalysed by uroporphyrin-III C-methyltransferase / precorrin-2 dehydrogenase / sirohydrochlorin ferrochelatase: cysG, SMDB11_3844.
8. Sirohydrochlorin => Siroheme. Siroheme + 2 H+ <=> Fe2+ + Sirohydrochlorin (R02864, EC 4.99.1.4). Catalysed by uroporphyrin-III C-methyltransferase / precorrin-2 dehydrogenase / sirohydrochlorin ferrochelatase: cysG, SMDB11_3844.

Ubiquinone biosynthesis, O2-independent, prokaryotes, chorismate (+ polyprenyl-PP) => ubiquinol (module M00989, complete in this genome)
1. Chorismate <=> 4-Hydroxybenzoate. Reaction R01302 (ubiC), as in step 1 of module M00117.
2. 4-Hydroxybenzoate + all-trans-Polyprenyl diphosphate => 4-Hydroxy-3-polyprenylbenzoate. Reaction R05000 (ubiA), as in step 2 of module M00117.
3. 4-Hydroxy-3-polyprenylbenzoate => 2-Polyprenylphenol. Reaction R04985 (ubiD, ubiX), as in step 3 of module M00117.
4. 2-Polyprenylphenol => 2-Polyprenyl-6-hydroxyphenol. 2-Polyprenylphenol + Prephenate + Acceptor <=> 2-Polyprenyl-6-hydroxyphenol + Phenylpyruvate + CO2 + Reduced acceptor (R13439, EC 1.97.1.15). Catalysed by 2-(all-trans-polyprenyl)phenol 6-hydroxylase (prephenate) UbiU: SMDB11_4574; 2-(all-trans-polyprenyl)phenol 6-hydroxylase (prephenate) UbiV: SMDB11_4573.
5. 2-Polyprenyl-6-hydroxyphenol => 2-Polyprenyl-6-methoxyphenol. Reaction R08769 (ubiG), as in step 5 of module M00117.
6. 2-Polyprenyl-6-methoxyphenol => 2-Methoxy-6-all-trans-polyprenyl-1,4-benzoquinol. 2-Polyprenyl-6-methoxyphenol + Prephenate + Acceptor <=> 2-Methoxy-6-all-trans-polyprenyl-1,4-benzoquinol + Phenylpyruvate + CO2 + Reduced acceptor (R13440, EC 1.97.1.15). Catalysed by 2-(all-trans-polyprenyl)phenol 6-hydroxylase (prephenate) UbiU: SMDB11_4574; 2-(all-trans-polyprenyl)phenol 6-hydroxylase (prephenate) UbiV: SMDB11_4573.
7. 2-Methoxy-6-all-trans-polyprenyl-1,4-benzoquinol => 5-Methoxy-2-methyl-3-(all-trans-polyprenyl)benzene-1,4-diol. Reaction R09737 (ubiE), as in step 7 of module M00117.
8. 5-Methoxy-2-methyl-3-(all-trans-polyprenyl)benzene-1,4-diol => 3-Demethylubiquinol. 5-Methoxy-2-methyl-3-(all-trans-polyprenyl)benzene-1,4-diol + Prephenate + Acceptor <=> 3-Demethylubiquinol + Phenylpyruvate + CO2 + Reduced acceptor (R13441, EC 1.97.1.15). Catalysed by 2-(all-trans-polyprenyl)phenol 6-hydroxylase (prephenate) UbiU: SMDB11_4574; 2-(all-trans-polyprenyl)phenol 6-hydroxylase (prephenate) UbiV: SMDB11_4573.
9. 3-Demethylubiquinol => Ubiquinol. Reaction R12657 (ubiG), as in step 9 of module M00117.

NAD biosynthesis, aspartate => quinolinate => NAD (module M00115, complete in this genome)
1. L-Aspartate => Iminoaspartate. L-Aspartate + Oxygen <=> Iminoaspartate + Hydrogen peroxide (R00481, EC 1.4.3.16). Catalysed by L-aspartate oxidase: nadB (SMDB11_3065). Alternatively: L-Aspartate + NAD+ <=> Iminoaspartate + NADH + H+ (R07410, EC 1.4.1.21). Catalysed by aspartate dehydrogenase: SMDB11_3365. Alternatively: L-Aspartate + NADP+ <=> Iminoaspartate + NADPH + H+ (R07407, EC 1.4.1.21). Catalysed by aspartate dehydrogenase: SMDB11_3365.
2. Iminoaspartate => Quinolinate. Quinolinate + 2 H2O + Orthophosphate <=> Iminoaspartate + Glycerone phosphate (R04292, EC 2.5.1.72). Catalysed by quinolinate synthase: nadA (SMDB11_0527).
3. Quinolinate => Nicotinate D-ribonucleotide. Nicotinate D-ribonucleotide + Diphosphate + CO2 <=> Quinolinate + 5-Phospho-alpha-D-ribose 1-diphosphate (R03348, EC 2.4.2.19). Catalysed by nicotinate-nucleotide pyrophosphorylase (carboxylating): nadC (SMDB11_0094).
4. Nicotinate D-ribonucleotide => Deamino-NAD+. ATP + Nicotinate D-ribonucleotide <=> Diphosphate + Deamino-NAD+ (R03005, EC 2.7.7.18). Catalysed by nicotinate-nucleotide adenylyltransferase: nadD (SMDB11_0447).
5. Deamino-NAD+ => NAD+. ATP + Deamino-NAD+ + L-Glutamine + H2O <=> AMP + Diphosphate + NAD+ + L-Glutamate (R00257, EC 6.3.5.1). Catalysed by NAD+ synthase (glutamine-hydrolysing): SMDB11_3038.

Pyridoxal phosphate biosynthesis, erythrose-4P => pyridoxal-P (module M00124, complete in this genome)
1. D-Erythrose 4-phosphate <=> 4-Phospho-D-erythronate. D-Erythrose 4-phosphate + NAD+ + H2O <=> 4-Phospho-D-erythronate + NADH + H+ (R01825, EC 1.2.1.72). Catalysed by D-erythrose 4-phosphate dehydrogenase: epd (SMDB11_3347).
2. 4-Phospho-D-erythronate <=> 2-Oxo-3-hydroxy-4-phosphobutanoate. 4-Phospho-D-erythronate + NAD+ <=> 2-Oxo-3-hydroxy-4-phosphobutanoate + NADH + H+ (R04210, EC 1.1.1.290). Catalysed by erythronate-4-phosphate dehydrogenase: pdxB (SMDB11_2736).
3. 2-Oxo-3-hydroxy-4-phosphobutanoate <=> O-Phospho-4-hydroxy-L-threonine. O-Phospho-4-hydroxy-L-threonine + 2-Oxoglutarate <=> 2-Oxo-3-hydroxy-4-phosphobutanoate + L-Glutamate (R05085, EC 2.6.1.52). Catalysed by phosphoserine aminotransferase: serC (SMDB11_0989).
4. O-Phospho-4-hydroxy-L-threonine => 2-Amino-3-oxo-4-phosphonooxybutyrate. O-Phospho-4-hydroxy-L-threonine + NAD+ <=> 2-Amino-3-oxo-4-phosphonooxybutyrate + NADH + H+ (R05681, EC 1.1.1.262). Catalysed by 4-hydroxythreonine-4-phosphate dehydrogenase: pdxA (SMDB11_0037).
5. 2-Amino-3-oxo-4-phosphonooxybutyrate => 3-Amino-2-oxopropyl phosphate. 2-Amino-3-oxo-4-phosphonooxybutyrate <=> 3-Amino-2-oxopropyl phosphate + CO2 (R07406, EC 1.1.1.262). Catalysed by 4-hydroxythreonine-4-phosphate dehydrogenase: pdxA.
6. 3-Amino-2-oxopropyl phosphate => Pyridoxine phosphate. 3-Amino-2-oxopropyl phosphate + 1-Deoxy-D-xylulose 5-phosphate <=> Pyridoxine phosphate + Orthophosphate + 2 H2O (R05838, EC 2.6.99.2). Catalysed by pyridoxine 5-phosphate synthase: pdxJ (SMDB11_3053).
7. Pyridoxine phosphate => Pyridoxal phosphate. Pyridoxine phosphate + Oxygen <=> Hydrogen peroxide + Pyridoxal phosphate (R00278, EC 1.4.3.5). Catalysed by pyridoxamine 5'-phosphate oxidase: pdxH (SMDB11_1492).

De novo pyrimidine biosynthesis, glutamine (+ PRPP) => UMP (module M00051, complete in this genome)
1. L-Glutamine => Carbamoyl phosphate. 2 ATP + L-Glutamine + HCO3- + H2O <=> 2 ADP + Orthophosphate + L-Glutamate + Carbamoyl phosphate (R00575, EC 6.3.5.5). Catalysed by carbamoyl-phosphate synthase large subunit: carB (SMDB11_0026); carbamoyl-phosphate synthase small subunit: carA (SMDB11_0025).
2. Carbamoyl phosphate => N-Carbamoyl-L-aspartate. Carbamoyl phosphate + L-Aspartate <=> Orthophosphate + N-Carbamoyl-L-aspartate (R01397, EC 2.1.3.2). Catalysed by aspartate carbamoyltransferase catalytic subunit: pyrB (SMDB11_4606); aspartate carbamoyltransferase regulatory subunit: pyrI (SMDB11_4605).
3. N-Carbamoyl-L-aspartate => (S)-Dihydroorotate. (S)-Dihydroorotate + H2O <=> N-Carbamoyl-L-aspartate (R01993, EC 3.5.2.3). Catalysed by dihydroorotase: pyrC (SMDB11_1154), SMDB11_3613.
4. (S)-Dihydroorotate => Orotate. (S)-Dihydroorotate + Quinone <=> Orotate + Hydroquinone (R01868, EC 1.3.5.2). Catalysed by dihydroorotate dehydrogenase: pyrD (SMDB11_1024).
5. Orotate + 5-Phospho-alpha-D-ribose 1-diphosphate => Orotidine 5'-phosphate. Orotidine 5'-phosphate + Diphosphate <=> Orotate + 5-Phospho-alpha-D-ribose 1-diphosphate (R01870, EC 2.4.2.10). Catalysed by orotate phosphoribosyltransferase: pyrE (SMDB11_4071).
6. Orotidine 5'-phosphate => UMP. Orotidine 5'-phosphate <=> UMP + CO2 (R00965, EC 4.1.1.23). Catalysed by orotidine-5'-phosphate decarboxylase: pyrF (SMDB11_1902).

Pyrimidine ribonucleotide biosynthesis, UMP => UDP/UTP,CDP/CTP (module M00052, complete in this genome)
1. UMP <=> UDP. ATP + UMP <=> ADP + UDP (R00158, EC 2.7.4.22). Catalysed by uridylate kinase: pyrH (SMDB11_3176).
2. UDP <=> UTP. ATP + UDP <=> ADP + UTP (R00156, EC 2.7.4.6). Catalysed by nucleoside-diphosphate kinase: ndk (SMDB11_3008).
3. UTP => CTP. ATP + UTP + Ammonia <=> ADP + Orthophosphate + CTP (R00571, EC 6.3.4.2). Catalysed by CTP synthase: pyrG (SMDB11_0111). Alternatively: ATP + UTP + L-Glutamine + H2O <=> ADP + Orthophosphate + CTP + L-Glutamate (R00573, EC 6.3.4.2). Catalysed by CTP synthase: pyrG.
4. CTP <=> CDP. ATP + CDP <=> ADP + CTP (R00570, EC 2.7.4.6). Catalysed by nucleoside-diphosphate kinase: ndk.

Pantothenate biosynthesis, valine/L-aspartate => pantothenate (module M00119, complete in this genome)
1. L-Valine <=> 3-Methyl-2-oxobutanoic acid. L-Valine + 2-Oxoglutarate <=> 3-Methyl-2-oxobutanoic acid + L-Glutamate (R01214, EC 2.6.1.42). Catalysed by branched-chain amino acid aminotransferase: ilvE (SMDB11_3983).
2. 3-Methyl-2-oxobutanoic acid => 2-Dehydropantoate. 5,10-Methylenetetrahydrofolate + 3-Methyl-2-oxobutanoic acid + H2O <=> Tetrahydrofolate + 2-Dehydropantoate (R01226, EC 2.1.2.11). Catalysed by 3-methyl-2-oxobutanoate hydroxymethyltransferase: panB (SMDB11_3403).
3. 2-Dehydropantoate => (R)-Pantoate. (R)-Pantoate + NADP+ <=> 2-Dehydropantoate + NADPH + H+ (R02472, EC 1.1.1.169). Catalysed by 2-dehydropantoate 2-reductase: panE (SMDB11_0330).
4. New starting compound: L-Aspartate => beta-Alanine. L-Aspartate <=> beta-Alanine + CO2 (R00489, EC 4.1.1.11). Catalysed by aspartate 1-decarboxylase: panD (SMDB11_3405).
